One subsystem of iJN1463_naringenin_mod (SBGlab/introduccion_a_FLYCOP), a genome-scale metabolic model of Pseudomonas putida KT2440: 8 reactions and 5 genes.
The model file names no subsystems; reactions are grouped by the subsystem or pathway that their identifiers have in BiGG, VMH, KEGG or MetaCyc, so a group may be only a fragment of its pathway.

1. 4 Hydroxypentanoate CoA ligase
   ATP + Coenzyme A + 4 Hydroxypentanoate → AMP + Diphosphate + 4 Hydroxypentanoyl CoA  (cytosol)
   Genes: PP_2795

2. 4 Hydroxypentanoyl CoA kinase
   ATP + 4 Hydroxypentanoyl CoA → ADP + H+ + 4 Phosphooxypentanoyl CoA  (cytosol)
   Genes: PP_2791 and PP_2792

3. 4 (Phosphooxy pentanoyl CoA mutase
   4 Phosphooxypentanoyl CoA → Phosphate + 3 Pentenoyl CoA  (cytosol)
   Genes: PP_2793

4. 4 (Phosphooxy pentanoyl CoA mutase
   3 Pentenoyl CoA ⇌ 2 Pentenoyl CoA  (cytosol)
   Genes: PP_2793

5. 4 (Phosphooxy pentanoyl CoA mutase
   H2O + 2 Pentenoyl CoA → 3-Hydroxypentoyl-CoA  (cytosol)
   Genes: PP_2793

6. Levulinate CoA ligase
   ATP + Coenzyme A + 4 Oxopentanoate → AMP + Diphosphate + 4 Oxopentanoyl CoA  (cytosol)
   Genes: PP_2795

7. 4 Oxopentanoyl CoA 4 dehydrogenase (NAD)
   H+ + Nicotinamide adenine dinucleotide - reduced + 4 Oxopentanoyl CoA → Nicotinamide adenine dinucleotide + 4 Hydroxypentanoyl CoA  (cytosol)
   Genes: PP_2794

8. 4 Oxopentanoyl CoA 4 dehydrogenase (NADP)
   H+ + Nicotinamide adenine dinucleotide phosphate - reduced + 4 Oxopentanoyl CoA → Nicotinamide adenine dinucleotide phosphate + 4 Hydroxypentanoyl CoA  (cytosol)
   Genes: PP_2794

Subsystem: Alternate Carbon, Levulinate Metabolism